One subsystem of Escherichia_8 (cgj-tang/MAMBO_MCMC_run), a genome-scale metabolic model of Escherichia coli O157:H7 str. EC4024: 24 reactions and 44 genes.
The model file names no subsystems; reactions are grouped by the subsystem or pathway that their identifiers have in BiGG, VMH, KEGG or MetaCyc, so a group may be only a fragment of its pathway.

reaction | equation | compartment | EC | gene rule | PMID
ATP oxaloacetate carboxy lyase transphosphorylatingphosphoenolpyruvate forming | ATP + Oxaloacetate => ADP + CO2 + Phosphoenolpyruvate | cytosol_0 | 4.1.1.49 | fig|444454.5.peg.3318 | -
ITP oxaloacetate carboxy lyase adding ITP phosphoenolpyruvate forming | Oxaloacetate + ITP <=> CO2 + Phosphoenolpyruvate + IDP | cytosol_0 | 4.1.1.32 | fig|444454.5.peg.3615 | -
ATP pyruvate 2 O phosphotransferase | ATP + Pyruvate <=> ADP + Phosphoenolpyruvate + H+ | cytosol_0 | 2.7.1.40 | (fig|444454.5.peg.1323) or (fig|444454.5.peg.1128) | -
2 phospho D glycerate hydro lyase phosphoenolpyruvate forming | 2-Phospho-D-glycerate <=> H2O + Phosphoenolpyruvate | cytosol_0 | 4.2.1.11 | (fig|444454.5.peg.2679) or ((fig|444454.5.peg.2078) or (fig|444454.5.peg.163)) | -
Salicin 6-phosphate glucohydrolase | H2O + Salicin-6P => beta-D-Glucose 6-phosphate + Saligenin | cytosol_0 | 3.2.1.86 | ((fig|444454.5.peg.2819) or (fig|444454.5.peg.2607)) or ((fig|444454.5.peg.2607) or (fig|444454.5.peg.2819)) | -
beta-D-Glucose 6-phosphate ketol-isomerase | beta-D-Glucose 6-phosphate <=> D-fructose-6-phosphate | cytosol_0 | 5.3.1.9 | fig|444454.5.peg.4060 | -
ATP beta D glucose 6 phosphotransferase | ATP + beta-D-Glucose <=> ADP + H+ + beta-D-Glucose 6-phosphate | cytosol_0 | 2.7.1.1, 2.7.1.2 | fig|444454.5.peg.2283 | -
alpha-D-Glucose 6-phosphate ketol-isomerase | D-glucose-6-phosphate <=> beta-D-Glucose 6-phosphate | cytosol_0 | 5.1.3.15, 5.3.1.9 | fig|444454.5.peg.4060 | -
GTP oxaloacetate carboxy lyase adding GTPphosphoenolpyruvate forming | Oxaloacetate + GTP => CO2 + GDP + Phosphoenolpyruvate | cytosol_0 | 4.1.1.32 | fig|444454.5.peg.3615 | -
(S)-Lactate:NAD+ oxidoreductase | NAD + L-Lactate <=> NADH + Pyruvate + H+ | cytosol_0 | 1.1.1.27 | (fig|444454.5.peg.3583) or (fig|444454.5.peg.3583) | -
pyruvate thiamin diphosphate acetaldehydetransferase decarboxylating | Pyruvate + TPP + H+ => CO2 + 2-Hydroxyethyl-ThPP | cytosol_0 | 1.2.4.1, 2.2.1.6, 4.1.1.1 | (((fig|444454.5.peg.3702) or (fig|444454.5.peg.3790) or (fig|444454.5.peg.702) or (fig|444454.5.peg.4545) or (fig|444454.5.peg.122)) and ((fig|444454.5.peg.4546) or (fig|444454.5.peg.703) or (fig|444454.5.peg.3701) or (fig|444454.5.peg.3791) or (fig|444454.5.peg.121))) or (fig|444454.5.peg.4580) | -
2-(alpha-Hydroxyethyl)thiamine diphosphate:lipoamide | Lipoamide + 2-Hydroxyethyl-ThPP <=> TPP + S-Acetyldihydrolipoamide | cytosol_0 | 1.2.4.1 | fig|444454.5.peg.4580 | -
acetyl-CoA:enzyme N6-(dihydrolipoyl)lysine S-acetyltransferase | Acetyl-CoA + Dihydrolipoamide <=> CoA + S-Acetyldihydrolipoamide | cytosol_0 | 2.3.1.12 | fig|444454.5.peg.4581 | -
D-Glucose-1-phosphate:D-glucose-1-phosphate 6-phosphotransferase | 2 H+ + 2 Glucose-1-phosphate <=> D-Glucose + alpha-D-glucose-1,6-biphosphate | cytosol_0 | 2.7.1.41 | fig|444454.5.peg.3492 | -
D glucose 1 epimerase | D-Glucose <=> beta-D-Glucose | cytosol_0 | 5.1.3.3 | (fig|444454.5.peg.5279) or (fig|444454.5.peg.5282) | -
Arbutin 6-phosphate glucohydrolase | H2O + Arbutin-6P => Quinol + beta-D-Glucose 6-phosphate | cytosol_0 | 3.2.1.86 | ((fig|444454.5.peg.2819) or (fig|444454.5.peg.2607)) or ((fig|444454.5.peg.2819) or (fig|444454.5.peg.2607)) | -
2-Phospho-D-glycerate 2,3-phosphomutase | 2-Phospho-D-glycerate <=> 3-Phosphoglycerate | cytosol_0 | 5.4.2.1, 5.4.2.11, 5.4.2.12 | ((fig|444454.5.peg.4454) or (fig|444454.5.peg.5278)) or (fig|444454.5.peg.3591) | -
ATP:3-phospho-D-glycerate 1-phosphotransferase | ATP + 3-Phosphoglycerate <=> ADP + 1,3-Bisphospho-D-glycerate | cytosol_0 | 2.7.2.3 | fig|444454.5.peg.2845 | -
D-Glyceraldehyde-3-phosphate:NAD+ oxidoreductase(phosphorylating) | NAD + Phosphate + Glyceraldehyde3-phosphate <=> NADH + H+ + 1,3-Bisphospho-D-glycerate | cytosol_0 | 1.2.1.12, 1.2.1.59 | (fig|444454.5.peg.353) or (fig|444454.5.peg.1241) | -
3 phospho D glycerate 1 2 phosphomutase | H+ + 1,3-Bisphospho-D-glycerate <=> DPG | cytosol_0 | 5.4.2.1, 5.4.2.4 | (fig|444454.5.peg.1716) or (fig|444454.5.peg.1698) | -
D-Glyceraldehyde-3-phosphate:NADP+ oxidoreductase(phosphorylating) | NADPH + H+ + 1,3-Bisphospho-D-glycerate => NADP + Phosphate + Glyceraldehyde3-phosphate | cytosol_0 | 1.2.1.13, 1.2.1.59 | fig|444454.5.peg.2550 | -
D glyceraldehyde 3 phosphate aldose ketose isomerase | Glyceraldehyde3-phosphate <=> Glycerone-phosphate | cytosol_0 | 5.3.1.1 | fig|444454.5.peg.3949 | -
Ethanol:NAD+ oxidoreductase | NAD + Ethanol <=> NADH + H+ + Acetaldehyde | cytosol_0 | 1.1.1.1, 1.1.1.71 | ((fig|444454.5.peg.6208) or (fig|444454.5.peg.3563) or (fig|444454.5.peg.990) or (fig|444454.5.peg.4334) or (fig|444454.5.peg.4841)) or ((fig|444454.5.peg.990) or (fig|444454.5.peg.4334) or (fig|444454.5.peg.4841) or (fig|444454.5.peg.6208) or (fig|444454.5.peg.3563)) | -
alpha-D-Glucose 1-phosphate 1,6-phosphomutase | Glucose-1-phosphate <=> D-glucose-6-phosphate | cytosol_0 | 5.4.2.2, 5.4.2.5 | (fig|444454.5.peg.5212) or (fig|444454.5.peg.295) | -

Genes: fig|444454.5.peg.3318, fig|444454.5.peg.4580, fig|444454.5.peg.3615, fig|444454.5.peg.1323, fig|444454.5.peg.1128, fig|444454.5.peg.2819, fig|444454.5.peg.2607, fig|444454.5.peg.353, fig|444454.5.peg.1241, fig|444454.5.peg.4060, fig|444454.5.peg.3583, fig|444454.5.peg.3949, fig|444454.5.peg.4581, fig|444454.5.peg.2283, fig|444454.5.peg.3492, fig|444454.5.peg.2845, fig|444454.5.peg.4454, fig|444454.5.peg.5278, fig|444454.5.peg.3591, fig|444454.5.peg.6208, fig|444454.5.peg.3563, fig|444454.5.peg.990, fig|444454.5.peg.4334, fig|444454.5.peg.4841, fig|444454.5.peg.3702, fig|444454.5.peg.3790, fig|444454.5.peg.702, fig|444454.5.peg.4545, fig|444454.5.peg.122, fig|444454.5.peg.4546, fig|444454.5.peg.703, fig|444454.5.peg.3701, fig|444454.5.peg.3791, fig|444454.5.peg.121, fig|444454.5.peg.2679, fig|444454.5.peg.2078, fig|444454.5.peg.163, fig|444454.5.peg.1716, fig|444454.5.peg.1698, fig|444454.5.peg.2550, fig|444454.5.peg.5212, fig|444454.5.peg.295, fig|444454.5.peg.5279, fig|444454.5.peg.5282

Subsystem: Glycolysis / Gluconeogenesis